Transport, periplasmatic in Escherichia coli KTE16 (part 1 of 5)
Subsystem of AGORA2 Escherichia coli KTE16, a genome-scale metabolic model of Escherichia coli KTE16, version 2.01. It holds 1142 reactions.

1. 1,5-Diaminopentane diffusion extracellular to periplasm
   1,5-Diaminopentane [extracellular space] <=> 1,5-Diaminopentane [periplasm]

2. Lysine/Cadaverine antiporter, periplasmatic
   1,5-Diaminopentane [cytosol] + proton [periplasm] + L-lysine [periplasm] <=> 1,5-Diaminopentane [periplasm] + proton [cytosol] + L-lysine [cytosol]

3. L-lysine reversible transport via proton symport, periplasmatic
   proton [periplasm] + L-lysine [periplasm] <=> proton [cytosol] + L-lysine [cytosol]

4. L-lysine transport out via proton antiport (cytoplasm to extracellular), periplasmatic
   proton [periplasm] + L-lysine [cytosol] => proton [cytosol] + L-lysine [periplasm]

5. L-lysine diffusion extracellular to periplasm
   L-lysine [extracellular space] <=> L-lysine [periplasm]

6. 1,5-Diaminopentane (cadaverine) export, periplasmatic
   1,5-Diaminopentane [cytosol] => 1,5-Diaminopentane [periplasm]

7. 1-hydroxy S-ibuprofen-glucuronide diffusion extracellular to periplasm
   1-hydroxy S-ibuprofen-glucuronide [extracellular space] <=> 1-hydroxy S-ibuprofen-glucuronide [periplasm]

8. Glucuronate transport in via proton symport (in),1-hydroxy S-ibuprofen-glucuronide, periplasmatic
   1-hydroxy S-ibuprofen-glucuronide [periplasm] + proton [periplasm] => 1-hydroxy S-ibuprofen-glucuronide [cytosol] + proton [cytosol]

9. beta-glucuronidase reaction product export,1-hydroxy S-ibuprofen, periplasmatic
   1-hydroxy S-ibuprofen [cytosol] => 1-hydroxy S-ibuprofen [periplasm]

10. 1-hydroxy S-ibuprofen diffusion extracellular to periplasm
   1-hydroxy S-ibuprofen [extracellular space] <=> 1-hydroxy S-ibuprofen [periplasm]

11. 1-OH-midazolam-glucuronide diffusion extracellular to periplasm
   1-OH-midazolam-glucuronide [extracellular space] <=> 1-OH-midazolam-glucuronide [periplasm]

12. Glucuronate transport in via proton symport 1-OH-midazolam-glucuronide, periplasmatic
   1-OH-midazolam-glucuronide [periplasm] + proton [periplasm] => 1-OH-midazolam-glucuronide [cytosol] + proton [cytosol]

13. beta-glucuronidase reaction product export 1-OH-midazolam, periplasmatic
   1-OH-midazolam [cytosol] => 1-OH-midazolam [periplasm]

14. 1-OH-midazolam diffusion extracellular to periplasm
   1-OH-midazolam [extracellular space] <=> 1-OH-midazolam [periplasm]

15. 2-Dehydro-3-deoxy-D-gluconate diffusion extracellular to periplasm
   2-Dehydro-3-deoxy-D-gluconate [extracellular space] <=> 2-Dehydro-3-deoxy-D-gluconate [periplasm]

16. 2-dehydro-3-deoxy-D-gluconate transport via proton symport, reversible, periplasmatic
   2-Dehydro-3-deoxy-D-gluconate [periplasm] + proton [periplasm] <=> 2-Dehydro-3-deoxy-D-gluconate [cytosol] + proton [cytosol]

17. 2-Demethylmenaquinone 8 diffusion extracellular to periplasm
   2-Demethylmenaquinone 8 [extracellular space] <=> 2-Demethylmenaquinone 8 [periplasm]

18. 2-Demethylmenaquinone 8 uptake via ABC transporter, periplasmatic
   2-Demethylmenaquinone 8 [periplasm] + ATP [cytosol] + Water [cytosol] => 2-Demethylmenaquinone 8 [cytosol] + ADP [cytosol] + proton [cytosol] + hydrogenphosphate [cytosol]

19. 2-hydroxy-atorvastatin-acyl-glucuronide diffusion extracellular to periplasm
   2-hydroxy-atorvastatin-acyl-glucuronide [extracellular space] <=> 2-hydroxy-atorvastatin-acyl-glucuronide [periplasm]

20. Glucuronate transport in via proton symport 2-hydroxy-atorvastatin-acyl-glucuronide, periplasmatic
   2-hydroxy-atorvastatin-acyl-glucuronide [periplasm] + proton [periplasm] => 2-hydroxy-atorvastatin-acyl-glucuronide [cytosol] + proton [cytosol]

21. beta-glucuronidase reaction product export 2-hydroxy-atorvastatin-acid / ortho-hydroxy-atorvastatin acid, periplasmatic
   2-hydroxy-atorvastatin-acid / ortho-hydroxy-atorvastatin acid [cytosol] => 2-hydroxy-atorvastatin-acid / ortho-hydroxy-atorvastatin acid [periplasm]

22. 2-hydroxy-atorvastatin-acid / ortho-hydroxy-atorvastatin acid diffusion extracellular to periplasm
   2-hydroxy-atorvastatin-acid / ortho-hydroxy-atorvastatin acid [extracellular space] <=> 2-hydroxy-atorvastatin-acid / ortho-hydroxy-atorvastatin acid [periplasm]

23. 2-hydroxy-atorvastatin-lactone-glucuronide diffusion extracellular to periplasm
   2-hydroxy-atorvastatin-lactone-glucuronide [extracellular space] <=> 2-hydroxy-atorvastatin-lactone-glucuronide [periplasm]

24. Glucuronate transport in via proton symport 2-hydroxy-atorvastatin-lactone-glucuronide, periplasmatic
   2-hydroxy-atorvastatin-lactone-glucuronide [periplasm] + proton [periplasm] => 2-hydroxy-atorvastatin-lactone-glucuronide [cytosol] + proton [cytosol]

25. beta-glucuronidase reaction product export 2-hydroxy-atorvastatin-lactone / ortho-hydroxy-atorvastatin lactone, periplasmatic
   2-hydroxy-atorvastatin-lactone / ortho-hydroxy-atorvastatin lactone [cytosol] => 2-hydroxy-atorvastatin-lactone / ortho-hydroxy-atorvastatin lactone [periplasm]

26. 2-hydroxy-atorvastatin-lactone / ortho-hydroxy-atorvastatin lactone diffusion extracellular to periplasm
   2-hydroxy-atorvastatin-lactone / ortho-hydroxy-atorvastatin lactone [extracellular space] <=> 2-hydroxy-atorvastatin-lactone / ortho-hydroxy-atorvastatin lactone [periplasm]

27. 2-hydroxy S-ibuprofen-glucuronide diffusion extracellular to periplasm
   2-hydroxy S-ibuprofen-glucuronide [extracellular space] <=> 2-hydroxy S-ibuprofen-glucuronide [periplasm]

28. Glucuronate transport in via proton symport (in),2-hydroxy S-ibuprofen-glucuronide, periplasmatic
   2-hydroxy S-ibuprofen-glucuronide [periplasm] + proton [periplasm] => 2-hydroxy S-ibuprofen-glucuronide [cytosol] + proton [cytosol]

29. beta-glucuronidase reaction product export,2-hydroxy-S-ibuprofen, periplasmatic
   2-hydroxy-S-ibuprofen [cytosol] => 2-hydroxy-S-ibuprofen [periplasm]

30. 2-hydroxy-S-ibuprofen diffusion extracellular to periplasm
   2-hydroxy-S-ibuprofen [extracellular space] <=> 2-hydroxy-S-ibuprofen [periplasm]

31. 2-Hydroxyphenylacetate diffusion extracellular to periplasm
   2-Hydroxyphenylacetate [extracellular space] <=> 2-Hydroxyphenylacetate [periplasm]

32. 2-Hydroxyphenylacetate transport in via proton symport reversible, periplasmatic
   2-Hydroxyphenylacetate [periplasm] + proton [periplasm] <=> 2-Hydroxyphenylacetate [cytosol] + proton [cytosol]

33. 2-Oxobutanoate diffusion extracellular to periplasm
   2-Oxobutanoate [extracellular space] <=> 2-Oxobutanoate [periplasm]

34. 2-Oxobutanoate transport via proton symport, reversible, periplasmatic
   2-Oxobutanoate [periplasm] + proton [periplasm] <=> 2-Oxobutanoate [cytosol] + proton [cytosol]

35. 2-Hydroxy Carbamazepine Glucuronide diffusion extracellular to periplasm
   2-Hydroxy Carbamazepine Glucuronide [extracellular space] <=> 2-Hydroxy Carbamazepine Glucuronide [periplasm]

36. Glucuronate transport in via proton symport 2-Hydroxy Carbamazepine Glucuronide, periplasmatic
   2-Hydroxy Carbamazepine Glucuronide [periplasm] + proton [periplasm] => 2-Hydroxy Carbamazepine Glucuronide [cytosol] + proton [cytosol]

37. beta-glucuronidase reaction product export 2-Hydroxycarbamazepine, periplasmatic
   2-Hydroxycarbamazepine [cytosol] => 2-Hydroxycarbamazepine [periplasm]

38. 2-Hydroxycarbamazepine diffusion extracellular to periplasm
   2-Hydroxycarbamazepine [extracellular space] <=> 2-Hydroxycarbamazepine [periplasm]

39. 2-Hydroxymetronidazole Glucuronide diffusion extracellular to periplasm
   2-Hydroxymetronidazole Glucuronide [extracellular space] <=> 2-Hydroxymetronidazole Glucuronide [periplasm]

40. Glucuronate transport in via proton symport 2-Hydroxymetronidazole Glucuronide, periplasmatic
   2-Hydroxymetronidazole Glucuronide [periplasm] + proton [periplasm] => 2-Hydroxymetronidazole Glucuronide [cytosol] + proton [cytosol]

41. beta-glucuronidase reaction product export 2-Hydroxymetronidazole, periplasmatic
   2-Hydroxymetronidazole [cytosol] => 2-Hydroxymetronidazole [periplasm]

42. 2-Hydroxymetronidazole diffusion extracellular to periplasm
   2-Hydroxymetronidazole [extracellular space] <=> 2-Hydroxymetronidazole [periplasm]

43. 3-hydroxy S-ibuprofen-glucuronide diffusion extracellular to periplasm
   3-hydroxy S-ibuprofen-glucuronide [extracellular space] <=> 3-hydroxy S-ibuprofen-glucuronide [periplasm]

44. Glucuronate transport in via proton symport (in),3-hydroxy S-ibuprofen-glucuronide, periplasmatic
   3-hydroxy S-ibuprofen-glucuronide [periplasm] + proton [periplasm] => 3-hydroxy S-ibuprofen-glucuronide [cytosol] + proton [cytosol]

45. beta-glucuronidase reaction product export,3-hydroxy S-ibuprofen, periplasmatic
   3-hydroxy S-ibuprofen [cytosol] => 3-hydroxy S-ibuprofen [periplasm]

46. 3-hydroxy S-ibuprofen diffusion extracellular to periplasm
   3-hydroxy S-ibuprofen [extracellular space] <=> 3-hydroxy S-ibuprofen [periplasm]

47. beta-glucuronidase reaction product export 3-methoxy-acetaminophen, periplasmatic
   3-methoxy-acetaminophen [cytosol] => 3-methoxy-acetaminophen [periplasm]

48. 3-methoxy-acetaminophen diffusion extracellular to periplasm
   3-methoxy-acetaminophen [extracellular space] <=> 3-methoxy-acetaminophen [periplasm]

49. 3-Hydroxy Carbamazepine Glucuronide diffusion extracellular to periplasm
   3-Hydroxy Carbamazepine Glucuronide [extracellular space] <=> 3-Hydroxy Carbamazepine Glucuronide [periplasm]

50. Glucuronate transport in via proton symport 3-Hydroxy Carbamazepine Glucuronide, periplasmatic
   3-Hydroxy Carbamazepine Glucuronide [periplasm] + proton [periplasm] => 3-Hydroxy Carbamazepine Glucuronide [cytosol] + proton [cytosol]

51. beta-glucuronidase reaction product export 3-Hydroxycarbamazepine, periplasmatic
   3-Hydroxycarbamazepine [cytosol] => 3-Hydroxycarbamazepine [periplasm]

52. 3-Hydroxycarbamazepine diffusion extracellular to periplasm
   3-Hydroxycarbamazepine [extracellular space] <=> 3-Hydroxycarbamazepine [periplasm]

53. 3-Hydroxydesloratadine Glucuronide diffusion extracellular to periplasm
   3-Hydroxydesloratadine Glucuronide [extracellular space] <=> 3-Hydroxydesloratadine Glucuronide [periplasm]

54. Glucuronate transport in via proton symport 3-Hydroxydesloratadine Glucuronide, periplasmatic
   3-Hydroxydesloratadine Glucuronide [periplasm] + proton [periplasm] => 3-Hydroxydesloratadine Glucuronide [cytosol] + proton [cytosol]

55. beta-glucuronidase reaction product export 3-Hydroxydesloratadine, periplasmatic
   3-Hydroxydesloratadine [cytosol] => 3-Hydroxydesloratadine [periplasm]

56. 3-Hydroxydesloratadine diffusion extracellular to periplasm
   3-Hydroxydesloratadine [extracellular space] <=> 3-Hydroxydesloratadine [periplasm]

57. 3-Hydroxy N-Desethylamiodarone Glucuronide (3-Hydroxy_MDEA_Glc) (M15) diffusion extracellular to periplasm
   3-Hydroxy N-Desethylamiodarone Glucuronide (3-Hydroxy_MDEA_Glc) (M15) [extracellular space] <=> 3-Hydroxy N-Desethylamiodarone Glucuronide (3-Hydroxy_MDEA_Glc) (M15) [periplasm]

58. Glucuronate transport in via proton symport 3-Hydroxy N-Desethylamiodarone Glucuronide (3-Hydroxy_MDEA_Glc) (M15), periplasmatic
   3-Hydroxy N-Desethylamiodarone Glucuronide (3-Hydroxy_MDEA_Glc) (M15) [periplasm] + proton [periplasm] => 3-Hydroxy N-Desethylamiodarone Glucuronide (3-Hydroxy_MDEA_Glc) (M15) [cytosol] + proton [cytosol]

59. beta-glucuronidase reaction product export 3-Hydroxy N-Desethylamiodarone (3-Hydroxy_MDEA) (M8), periplasmatic
   3-Hydroxy N-Desethylamiodarone (3-Hydroxy_MDEA) (M8) [cytosol] => 3-Hydroxy N-Desethylamiodarone (3-Hydroxy_MDEA) (M8) [periplasm]

60. 3-Hydroxy N-Desethylamiodarone (3-Hydroxy_MDEA) (M8) diffusion extracellular to periplasm
   3-Hydroxy N-Desethylamiodarone (3-Hydroxy_MDEA) (M8) [extracellular space] <=> 3-Hydroxy N-Desethylamiodarone (3-Hydroxy_MDEA) (M8) [periplasm]

61. 3-Hydroxymorphinan O-Glucuronide diffusion extracellular to periplasm
   3-Hydroxymorphinan O-Glucuronide [extracellular space] <=> 3-Hydroxymorphinan O-Glucuronide [periplasm]

62. Glucuronate transport in via proton symport 3-Hydroxymorphinan O-Glucuronide, periplasmatic
   3-Hydroxymorphinan O-Glucuronide [periplasm] + proton [periplasm] => 3-Hydroxymorphinan O-Glucuronide [cytosol] + proton [cytosol]

63. beta-glucuronidase reaction product export 3-Hydroxymorphinan, periplasmatic
   3-Hydroxymorphinan [cytosol] => 3-Hydroxymorphinan [periplasm]

64. 3-Hydroxymorphinan diffusion extracellular to periplasm
   3-Hydroxymorphinan [extracellular space] <=> 3-Hydroxymorphinan [periplasm]

65. 4-Aminobutanoate diffusion extracellular to periplasm
   4-Aminobutanoate [extracellular space] <=> 4-Aminobutanoate [periplasm]

66. 4-aminobutyrate reversible transport in via proton symport, irreversible, periplasmatic
   4-Aminobutanoate [periplasm] + proton [periplasm] => 4-Aminobutanoate [cytosol] + proton [cytosol]

67. 4-aminobutyrate/glutamate antiport, periplasmatic
   4-Aminobutanoate [cytosol] + L-glutamate [periplasm] <=> 4-Aminobutanoate [periplasm] + L-glutamate [cytosol]

68. 4-Aminobenzoate diffusion extracellular to periplasm
   4-Aminobenzoate [extracellular space] <=> 4-Aminobenzoate [periplasm]

69. 4-aminobenzoic acid transport via proton symport, periplasmatic
   4-Aminobenzoate [periplasm] + proton [periplasm] => 4-Aminobenzoate [cytosol] + proton [cytosol]

70. 4-Dehydroxytempol 1-O-Glucuronide diffusion extracellular to periplasm
   4-Dehydroxytempol 1-O-Glucuronide [extracellular space] <=> 4-Dehydroxytempol 1-O-Glucuronide [periplasm]

71. Glucuronate transport in via proton symport 4-Dehydroxytempol 1-O-Glucuronide, periplasmatic
   4-Dehydroxytempol 1-O-Glucuronide [periplasm] + proton [periplasm] => 4-Dehydroxytempol 1-O-Glucuronide [cytosol] + proton [cytosol]

72. beta-glucuronidase reaction product export 4-Dehydroxytempol, periplasmatic
   4-Dehydroxytempol [cytosol] => 4-Dehydroxytempol [periplasm]

73. 4-Dehydroxytempol diffusion extracellular to periplasm
   4-Dehydroxytempol [extracellular space] <=> 4-Dehydroxytempol [periplasm]

74. 4-OH-midazolam-glucuronide diffusion extracellular to periplasm
   4-OH-midazolam-glucuronide [extracellular space] <=> 4-OH-midazolam-glucuronide [periplasm]

75. Glucuronate transport in via proton symport 4-OH-midazolam-glucuronide, periplasmatic
   4-OH-midazolam-glucuronide [periplasm] + proton [periplasm] => 4-OH-midazolam-glucuronide [cytosol] + proton [cytosol]

76. beta-glucuronidase reaction product export 4-OH-midazolam, periplasmatic
   4-OH-midazolam [cytosol] => 4-OH-midazolam [periplasm]

77. 4-OH-midazolam diffusion extracellular to periplasm
   4-OH-midazolam [extracellular space] <=> 4-OH-midazolam [periplasm]

78. 4-Hydroxydiclofenac Glucuronide diffusion extracellular to periplasm
   4-Hydroxydiclofenac Glucuronide [extracellular space] <=> 4-Hydroxydiclofenac Glucuronide [periplasm]

79. Glucuronate transport in via proton symport 4-Hydroxydiclofenac Glucuronide, periplasmatic
   4-Hydroxydiclofenac Glucuronide [periplasm] + proton [periplasm] => 4-Hydroxydiclofenac Glucuronide [cytosol] + proton [cytosol]

80. beta-glucuronidase reaction product export 4-Hydroxydiclofenac, periplasmatic
   4-Hydroxydiclofenac [cytosol] => 4-Hydroxydiclofenac [periplasm]

81. 4-Hydroxydiclofenac diffusion extracellular to periplasm
   4-Hydroxydiclofenac [extracellular space] <=> 4-Hydroxydiclofenac [periplasm]

82. 4-Hydroxybenzyl Ketoprofen Glucuronide diffusion extracellular to periplasm
   4-Hydroxybenzyl Ketoprofen Glucuronide [extracellular space] <=> 4-Hydroxybenzyl Ketoprofen Glucuronide [periplasm]

83. Glucuronate transport in via proton symport 4-Hydroxybenzyl Ketoprofen Glucuronide, periplasmatic
   4-Hydroxybenzyl Ketoprofen Glucuronide [periplasm] + proton [periplasm] => 4-Hydroxybenzyl Ketoprofen Glucuronide [cytosol] + proton [cytosol]

84. beta-glucuronidase reaction product export 4-Hydroxybenzyl Ketoprofen, periplasmatic
   4-Hydroxybenzyl Ketoprofen [cytosol] => 4-Hydroxybenzyl Ketoprofen [periplasm]

85. 4-Hydroxybenzyl Ketoprofen diffusion extracellular to periplasm
   4-Hydroxybenzyl Ketoprofen [extracellular space] <=> 4-Hydroxybenzyl Ketoprofen [periplasm]

86. 4-Hydroxy Levamisole Glucuronide diffusion extracellular to periplasm
   4-Hydroxy Levamisole Glucuronide [extracellular space] <=> 4-Hydroxy Levamisole Glucuronide [periplasm]

87. Glucuronate transport in via proton symport 4-Hydroxy Levamisole Glucuronide, periplasmatic
   4-Hydroxy Levamisole Glucuronide [periplasm] + proton [periplasm] => 4-Hydroxy Levamisole Glucuronide [cytosol] + proton [cytosol]

88. beta-glucuronidase reaction product export 4-Hydroxy Levamisole (M1), periplasmatic
   4-Hydroxy Levamisole (M1) [cytosol] => 4-Hydroxy Levamisole (M1) [periplasm]

89. 4-Hydroxy Levamisole (M1) diffusion extracellular to periplasm
   4-Hydroxy Levamisole (M1) [extracellular space] <=> 4-Hydroxy Levamisole (M1) [periplasm]

90. 4-Hydroxymethamphetamine Glucuronide diffusion extracellular to periplasm
   4-Hydroxymethamphetamine Glucuronide [extracellular space] <=> 4-Hydroxymethamphetamine Glucuronide [periplasm]

91. Glucuronate transport in via proton symport 4-Hydroxymethamphetamine Glucuronide, periplasmatic
   4-Hydroxymethamphetamine Glucuronide [periplasm] + proton [periplasm] => 4-Hydroxymethamphetamine Glucuronide [cytosol] + proton [cytosol]

92. beta-glucuronidase reaction product export 4-Hydroxymethamphetamine, periplasmatic
   4-Hydroxymethamphetamine [cytosol] => 4-Hydroxymethamphetamine [periplasm]

93. 4-Hydroxymethamphetamine diffusion extracellular to periplasm
   4-Hydroxymethamphetamine [extracellular space] <=> 4-Hydroxymethamphetamine [periplasm]

94. 4-Hydroxypropranolol Glucuronide diffusion extracellular to periplasm
   4-Hydroxypropranolol Glucuronide [extracellular space] <=> 4-Hydroxypropranolol Glucuronide [periplasm]

95. Glucuronate transport in via proton symport 4-Hydroxypropranolol Glucuronide, periplasmatic
   4-Hydroxypropranolol Glucuronide [periplasm] + proton [periplasm] => 4-Hydroxypropranolol Glucuronide [cytosol] + proton [cytosol]

96. beta-glucuronidase reaction product export 4-Hydroxypropanolol, periplasmatic
   4-Hydroxypropanolol [cytosol] => 4-Hydroxypropanolol [periplasm]

97. 4-Hydroxypropanolol diffusion extracellular to periplasm
   4-Hydroxypropanolol [extracellular space] <=> 4-Hydroxypropanolol [periplasm]

98. 4-Hydroxy Triazolam Glucuronide diffusion extracellular to periplasm
   4-Hydroxy Triazolam Glucuronide [extracellular space] <=> 4-Hydroxy Triazolam Glucuronide [periplasm]

99. Glucuronate transport in via proton symport 4-Hydroxy Triazolam Glucuronide, periplasmatic
   4-Hydroxy Triazolam Glucuronide [periplasm] + proton [periplasm] => 4-Hydroxy Triazolam Glucuronide [cytosol] + proton [cytosol]

100. beta-glucuronidase reaction product export 4-Hydroxytriazolam, periplasmatic
   4-Hydroxytriazolam [cytosol] => 4-Hydroxytriazolam [periplasm]

101. 4-Hydroxytriazolam diffusion extracellular to periplasm
   4-Hydroxytriazolam [extracellular space] <=> 4-Hydroxytriazolam [periplasm]

102. 4-Hydroxyvoriconazole Glucuronide diffusion extracellular to periplasm
   4-Hydroxyvoriconazole Glucuronide [extracellular space] <=> 4-Hydroxyvoriconazole Glucuronide [periplasm]

103. Glucuronate transport in via proton symport 4-Hydroxyvoriconazole Glucuronide, periplasmatic
   4-Hydroxyvoriconazole Glucuronide [periplasm] + proton [periplasm] => 4-Hydroxyvoriconazole Glucuronide [cytosol] + proton [cytosol]

104. beta-glucuronidase reaction product export 4-Hydroxyvoriconazole, periplasmatic
   4-Hydroxyvoriconazole [cytosol] => 4-Hydroxyvoriconazole [periplasm]

105. 4-Hydroxyvoriconazole diffusion extracellular to periplasm
   4-Hydroxyvoriconazole [extracellular space] <=> 4-Hydroxyvoriconazole [periplasm]

106. 5-aminosalicylic acid (Mesalamine) diffusion extracellular to periplasm
   5-Aminosalicylic Acid (Mesalamine) [extracellular space] <=> 5-Aminosalicylic Acid (Mesalamine) [periplasm]

107. 5-aminosalicylic acid permease, periplasmatic
   5-Aminosalicylic Acid (Mesalamine) [periplasm] <=> 5-Aminosalicylic Acid (Mesalamine) [cytosol]

108. 5-Fluorouracil diffusion extracellular to periplasm
   5-Fluorouracil [extracellular space] <=> 5-Fluorouracil [periplasm]

109. 5-Fluorouracil transport via Faciliated Diffusion, periplasmatic
   5-Fluorouracil [periplasm] <=> 5-Fluorouracil [cytosol]

110. 5-Methyltetrahydrofolate diffusion extracellular to periplasm
   5-Methyltetrahydrofolate [extracellular space] <=> 5-Methyltetrahydrofolate [periplasm]

111. 5-hydroxy-fluvastatin-glucuronide diffusion extracellular to periplasm
   5-hydroxy-fluvastatin-glucuronide [extracellular space] <=> 5-hydroxy-fluvastatin-glucuronide [periplasm]

112. Glucuronate transport in via proton symport 5-hydroxy-fluvastatin-glucuronide, periplasmatic
   5-hydroxy-fluvastatin-glucuronide [periplasm] + proton [periplasm] => 5-hydroxy-fluvastatin-glucuronide [cytosol] + proton [cytosol]

113. beta-glucuronidase reaction product export 5-hydroxy-fluvastatin, periplasmatic
   5-hydroxy-fluvastatin [cytosol] => 5-hydroxy-fluvastatin [periplasm]

114. 5-hydroxy-fluvastatin diffusion extracellular to periplasm
   5-hydroxy-fluvastatin [extracellular space] <=> 5-hydroxy-fluvastatin [periplasm]

115. 5-Hydroxy-Sulfapyridine-O-Glucuronide diffusion extracellular to periplasm
   5-Hydroxy-Sulfapyridine-O-Glucuronide [extracellular space] <=> 5-Hydroxy-Sulfapyridine-O-Glucuronide [periplasm]

116. Glucuronate transport in via proton symport 5-Hydroxy-Sulfapyridine-O-Glucuronide, periplasmatic
   5-Hydroxy-Sulfapyridine-O-Glucuronide [periplasm] + proton [periplasm] => 5-Hydroxy-Sulfapyridine-O-Glucuronide [cytosol] + proton [cytosol]

117. beta-glucuronidase reaction product export 5-Hydroxy-Sulfapyridine, periplasmatic
   5-Hydroxy-Sulfapyridine [cytosol] => 5-Hydroxy-Sulfapyridine [periplasm]

118. 5-Hydroxy-Sulfapyridine diffusion extracellular to periplasm
   5-Hydroxy-Sulfapyridine [extracellular space] <=> 5-Hydroxy-Sulfapyridine [periplasm]

119. 6-beta-OH-gliclazide-glucuronide diffusion extracellular to periplasm
   6-beta-OH-gliclazide-glucuronide [extracellular space] <=> 6-beta-OH-gliclazide-glucuronide [periplasm]

120. Glucuronate transport in via proton symport 6-beta-OH-gliclazide-glucuronide, periplasmatic
   6-beta-OH-gliclazide-glucuronide [periplasm] + proton [periplasm] => 6-beta-OH-gliclazide-glucuronide [cytosol] + proton [cytosol]

121. beta-glucuronidase reaction product export 6-beta-OH-gliclazide, periplasmatic
   6-beta-OH-gliclazide [cytosol] => 6-beta-OH-gliclazide [periplasm]

122. 6-beta-OH-gliclazide diffusion extracellular to periplasm
   6-beta-OH-gliclazide [extracellular space] <=> 6-beta-OH-gliclazide [periplasm]

123. 6-hydroxy-fluvastatin-glucuronide diffusion extracellular to periplasm
   6-hydroxy-fluvastatin-glucuronide [extracellular space] <=> 6-hydroxy-fluvastatin-glucuronide [periplasm]

124. Glucuronate transport in via proton symport 6-hydroxy-fluvastatin-glucuronide, periplasmatic
   6-hydroxy-fluvastatin-glucuronide [periplasm] + proton [periplasm] => 6-hydroxy-fluvastatin-glucuronide [cytosol] + proton [cytosol]

125. beta-glucuronidase reaction product export 6-hydroxy-fluvastatin, periplasmatic
   6-hydroxy-fluvastatin [cytosol] => 6-hydroxy-fluvastatin [periplasm]

126. 6-hydroxy-fluvastatin diffusion extracellular to periplasm
   6-hydroxy-fluvastatin [extracellular space] <=> 6-hydroxy-fluvastatin [periplasm]

127. 7-Aminoclonazepam diffusion extracellular to periplasm
   7-Aminoclonazepam [extracellular space] <=> 7-Aminoclonazepam [periplasm]

128. 7-beta-OH-gliclazide-glucuronide diffusion extracellular to periplasm
   7-beta-OH-gliclazide-glucuronide [extracellular space] <=> 7-beta-OH-gliclazide-glucuronide [periplasm]

129. Glucuronate transport in via proton symport (in),7-beta-OH-gliclazide-glucuronide, periplasmatic
   7-beta-OH-gliclazide-glucuronide [periplasm] + proton [periplasm] => 7-beta-OH-gliclazide-glucuronide [cytosol] + proton [cytosol]

130. beta-glucuronidase reaction product export,7-beta-OH-gliclazide, periplasmatic
   7-beta-OH-gliclazide [cytosol] => 7-beta-OH-gliclazide [periplasm]

131. 7-beta-OH-gliclazide diffusion extracellular to periplasm
   7-beta-OH-gliclazide [extracellular space] <=> 7-beta-OH-gliclazide [periplasm]

132. 7-Dehydrochenodeoxycholate diffusion extracellular to periplasm
   7-Dehydrochenodeoxycholate [extracellular space] <=> 7-Dehydrochenodeoxycholate [periplasm]

133. 3alpha,12alpha-Dihydroxy-7-oxo-5beta-cholanate diffusion extracellular to periplasm
   3alpha,12alpha-Dihydroxy-7-oxo-5beta-cholanate [extracellular space] <=> 3alpha,12alpha-Dihydroxy-7-oxo-5beta-cholanate [periplasm]

134. Bile acid transport, 7-Dehydrocholate, periplasmatic
   3alpha,12alpha-Dihydroxy-7-oxo-5beta-cholanate [periplasm] + proton [periplasm] <=> 3alpha,12alpha-Dihydroxy-7-oxo-5beta-cholanate [cytosol] + proton [cytosol]

135. 7-hydroxy-Efavirenz Glucuronide diffusion extracellular to periplasm
   7-hydroxy-Efavirenz Glucuronide [extracellular space] <=> 7-hydroxy-Efavirenz Glucuronide [periplasm]

136. Glucuronate transport in via proton symport 7-hydroxy-Efavirenz Glucuronide, periplasmatic
   7-hydroxy-Efavirenz Glucuronide [periplasm] + proton [periplasm] => 7-hydroxy-Efavirenz Glucuronide [cytosol] + proton [cytosol]

137. beta-glucuronidase reaction product export 7-hydroxy-Efavirenz, periplasmatic
   7-hydroxy-Efavirenz [cytosol] => 7-hydroxy-Efavirenz [periplasm]

138. 7-hydroxy-Efavirenz diffusion extracellular to periplasm
   7-hydroxy-Efavirenz [extracellular space] <=> 7-hydroxy-Efavirenz [periplasm]

139. 8,14-Dihydroxyefavirenz Glucuronide diffusion extracellular to periplasm
   8,14-Dihydroxyefavirenz Glucuronide [extracellular space] <=> 8,14-Dihydroxyefavirenz Glucuronide [periplasm]

140. Glucuronate transport in via proton symport 8 14-Dihydroxyefavirenz Glucuronide, periplasmatic
   8,14-Dihydroxyefavirenz Glucuronide [periplasm] + proton [periplasm] => 8,14-Dihydroxyefavirenz Glucuronide [cytosol] + proton [cytosol]

141. beta-glucuronidase reaction product export 8 14-Dihydroxyefavirenz, periplasmatic
   8,14-Dihydroxyefavirenz [cytosol] => 8,14-Dihydroxyefavirenz [periplasm]

142. 8,14-Dihydroxyefavirenz diffusion extracellular to periplasm
   8,14-Dihydroxyefavirenz [extracellular space] <=> 8,14-Dihydroxyefavirenz [periplasm]

143. 8-hydroxy-Efavirenz Glucuronide diffusion extracellular to periplasm
   8-hydroxy-Efavirenz Glucuronide [extracellular space] <=> 8-hydroxy-Efavirenz Glucuronide [periplasm]

144. Glucuronate transport in via proton symport 8-hydroxy-Efavirenz Glucuronide, periplasmatic
   8-hydroxy-Efavirenz Glucuronide [periplasm] + proton [periplasm] => 8-hydroxy-Efavirenz Glucuronide [cytosol] + proton [cytosol]

145. beta-glucuronidase reaction product export 8-hydroxy-Efavirenz, periplasmatic
   8-hydroxy-Efavirenz [cytosol] => 8-hydroxy-Efavirenz [periplasm]

146. 8-hydroxy-Efavirenz diffusion extracellular to periplasm
   8-hydroxy-Efavirenz [extracellular space] <=> 8-hydroxy-Efavirenz [periplasm]

147. N-Acetyl-5-Aminosalicylic Acid permease, periplasmatic
   N-Acetyl-5-Aminosalicylic Acid [cytosol] <=> N-Acetyl-5-Aminosalicylic Acid [periplasm]

148. N-Acetyl-5-Aminosalicylic Acid diffusion extracellular to periplasm
   N-Acetyl-5-Aminosalicylic Acid [extracellular space] <=> N-Acetyl-5-Aminosalicylic Acid [periplasm]

149. acetoacetate diffusion extracellular to periplasm
   Acetoacetate [extracellular space] <=> Acetoacetate [periplasm]

150. Acetoacetate Transport via Proton Symport, periplasmatic
   Acetoacetate [periplasm] + proton [periplasm] <=> Acetoacetate [cytosol] + proton [cytosol]

151. acetaldehyde diffusion extracellular to periplasm
   Acetaldehyde [extracellular space] <=> Acetaldehyde [periplasm]

152. Acetaldehyde Reversible Transport, periplasmatic
   Acetaldehyde [periplasm] <=> Acetaldehyde [cytosol]

153. N-acetyl-D-glucosamine diffusion extracellular to periplasm
   N-acetyl-D-glucosamine [extracellular space] <=> N-acetyl-D-glucosamine [periplasm]

154. N-Acetyl-D-glucosamine transport via PEP:Pyr PTS, periplasmatic
   N-acetyl-D-glucosamine [periplasm] + Phosphoenolpyruvate [cytosol] => N-acetyl-D-glucosamine 6-phosphate(2-) [cytosol] + Pyruvate [cytosol]

155. N-Acetylisoniazid permease, periplasmatic
   N-Acetylisoniazid [cytosol] <=> N-Acetylisoniazid [periplasm]

156. N-Acetylisoniazid diffusion extracellular to periplasm
   N-Acetylisoniazid [extracellular space] <=> N-Acetylisoniazid [periplasm]

157. Acetaminophen glucuronide diffusion extracellular to periplasm
   Acetaminophen glucuronide [extracellular space] <=> Acetaminophen glucuronide [periplasm]

158. Glucuronate transport in via proton symport Acetaminophen glucuronide, periplasmatic
   Acetaminophen glucuronide [periplasm] + proton [periplasm] => Acetaminophen glucuronide [cytosol] + proton [cytosol]

159. Acetaminophen Glucuronide diffusion extracellular to periplasm
   Acetaminophen Glucuronide [extracellular space] <=> Acetaminophen Glucuronide [periplasm]

160. Glucuronate transport in via proton symport Acetaminophen Glucuronide, periplasmatic
   Acetaminophen Glucuronide [periplasm] + proton [periplasm] => Acetaminophen Glucuronide [cytosol] + proton [cytosol]

161. beta-glucuronidase reaction product export Acetaminophen, periplasmatic
   acetaminophen/ paracetamol [cytosol] => acetaminophen/ paracetamol [periplasm]

162. acetaminophen/ paracetamol diffusion extracellular to periplasm
   acetaminophen/ paracetamol [extracellular space] <=> acetaminophen/ paracetamol [periplasm]

163. Acetyl 4-Aminobenzoylglycine Glucuronide diffusion extracellular to periplasm
   Acetyl 4-Aminobenzoylglycine Glucuronide [extracellular space] <=> Acetyl 4-Aminobenzoylglycine Glucuronide [periplasm]

164. Glucuronate transport in via proton symport Acetyl 4-Aminobenzoylglycine Glucuronide, periplasmatic
   Acetyl 4-Aminobenzoylglycine Glucuronide [periplasm] + proton [periplasm] => Acetyl 4-Aminobenzoylglycine Glucuronide [cytosol] + proton [cytosol]

165. beta-glucuronidase reaction product export Acetyl 4-Aminobenzoylglycine, periplasmatic
   Acetyl 4-Aminobenzoylglycine [cytosol] => Acetyl 4-Aminobenzoylglycine [periplasm]

166. Acetyl 4-Aminobenzoylglycine diffusion extracellular to periplasm
   Acetyl 4-Aminobenzoylglycine [extracellular space] <=> Acetyl 4-Aminobenzoylglycine [periplasm]

167. acetate diffusion extracellular to periplasm
   Acetate [extracellular space] <=> Acetate [periplasm]

168. acetate transporter, periplasmatic
   Acetate [periplasm] <=> Acetate [cytosol]

169. Adenosine diffusion extracellular to periplasm
   Adenosine [extracellular space] <=> Adenosine [periplasm]

170. Adenosine Transport Cnt3, periplasmatic
   Adenosine [periplasm] + proton [periplasm] <=> Adenosine [cytosol] + proton [cytosol]

171. Adenosylcobalamin diffusion extracellular to periplasm
   Adenosylcobalamin [extracellular space] <=> Adenosylcobalamin [periplasm]

172. Adenosylcobalamin transport via ABC system, periplasmatic
   Adenosylcobalamin [periplasm] + ATP [cytosol] + Water [cytosol] => Adenosylcobalamin [cytosol] + ADP [cytosol] + proton [cytosol] + hydrogenphosphate [cytosol]

173. Release of B12 by SIMPle Diffusion, periplasmatic
   Adenosylcobalamin [cytosol] => Adenosylcobalamin [periplasm]

174. 2-Oxoglutarate diffusion extracellular to periplasm
   2-Oxoglutarate [extracellular space] <=> 2-Oxoglutarate [periplasm]

175. 2-oxoglutarate reversible transport via symport, periplasmatic
   2-Oxoglutarate [periplasm] + proton [periplasm] <=> 2-Oxoglutarate [cytosol] + proton [cytosol]

176. L-alanyl-L-aspartate diffusion extracellular to periplasm
   L-alanyl-L-aspartate [extracellular space] <=> L-alanyl-L-aspartate [periplasm]

177. L-alanyl-L-aspartate transport via ABC system, periplasmatic
   L-alanyl-L-aspartate [periplasm] + ATP [cytosol] + Water [cytosol] => ADP [cytosol] + L-alanyl-L-aspartate [cytosol] + proton [cytosol] + hydrogenphosphate [cytosol]

178. L-alanyl-L-glutamine diffusion extracellular to periplasm
   L-alanyl-L-glutamine [extracellular space] <=> L-alanyl-L-glutamine [periplasm]

179. L-alanyl-L-glutamine transport via ABC system, periplasmatic
   L-alanyl-L-glutamine [periplasm] + ATP [cytosol] + Water [cytosol] => ADP [cytosol] + L-alanyl-L-glutamine [cytosol] + proton [cytosol] + hydrogenphosphate [cytosol]

180. L-alanyl-L-glutamate diffusion extracellular to periplasm
   L-alanyl-L-glutamate [extracellular space] <=> L-alanyl-L-glutamate [periplasm]

181. L-alanyl-L-glutamate transport via ABC system, periplasmatic
   L-alanyl-L-glutamate [periplasm] + ATP [cytosol] + Water [cytosol] => ADP [cytosol] + L-alanyl-L-glutamate [cytosol] + proton [cytosol] + hydrogenphosphate [cytosol]

182. L-alanylglycine diffusion extracellular to periplasm
   L-alanylglycine [extracellular space] <=> L-alanylglycine [periplasm]

183. L-alanylglycine transport via ABC system, periplasmatic
   L-alanylglycine [periplasm] + ATP [cytosol] + Water [cytosol] => ADP [cytosol] + L-alanylglycine [cytosol] + proton [cytosol] + hydrogenphosphate [cytosol]

184. L-alanyl-L-histidine diffusion extracellular to periplasm
   L-alanyl-L-histidine [extracellular space] <=> L-alanyl-L-histidine [periplasm]

185. L-alanyl-L-histidine transport via ABC system, periplasmatic
   L-alanyl-L-histidine [periplasm] + ATP [cytosol] + Water [cytosol] => ADP [cytosol] + L-alanyl-L-histidine [cytosol] + proton [cytosol] + hydrogenphosphate [cytosol]

186. L-alanyl-L-leucine diffusion extracellular to periplasm
   L-alanyl-L-leucine [extracellular space] <=> L-alanyl-L-leucine [periplasm]

187. L-alanyl-L-leucine transport via ABC system, periplasmatic
   L-alanyl-L-leucine [periplasm] + ATP [cytosol] + Water [cytosol] => ADP [cytosol] + L-alanyl-L-leucine [cytosol] + proton [cytosol] + hydrogenphosphate [cytosol]

188. L-alanyl-L-threonine diffusion extracellular to periplasm
   L-alanyl-L-threonine [extracellular space] <=> L-alanyl-L-threonine [periplasm]

189. L-alanyl-L-threonine transport via ABC system, periplasmatic
   L-alanyl-L-threonine [periplasm] + ATP [cytosol] + Water [cytosol] => ADP [cytosol] + L-alanyl-L-threonine [cytosol] + proton [cytosol] + hydrogenphosphate [cytosol]

190. D-alanine diffusion extracellular to periplasm
   D-alanine [extracellular space] <=> D-alanine [periplasm]

191. D-Alanine Transport via Proton Symport, periplasmatic
   D-alanine [periplasm] + proton [periplasm] <=> D-alanine [cytosol] + proton [cytosol]

192. L-alanine diffusion extracellular to periplasm
   L-alanine [extracellular space] <=> L-alanine [periplasm]

193. Transport of Alanine via Pat4, periplasmatic
   L-alanine [periplasm] <=> L-alanine [cytosol]

194. L-alanine transport in via proton symport, periplasmatic
   L-alanine [periplasm] + proton [periplasm] => L-alanine [cytosol] + proton [cytosol]

195. Allantoin diffusion extracellular to periplasm
   Allantoin [extracellular space] <=> Allantoin [periplasm]

196. Allatoin transport in via proton symport, periplasmatic
   Allantoin [periplasm] + proton [periplasm] <=> Allantoin [cytosol] + proton [cytosol]

197. 4-Hydroxyalprazolam Glucuronide diffusion extracellular to periplasm
   4-Hydroxyalprazolam Glucuronide [extracellular space] <=> 4-Hydroxyalprazolam Glucuronide [periplasm]

198. Glucuronate transport in via proton symport 4-Hydroxyalprazolam Glucuronide, periplasmatic
   4-Hydroxyalprazolam Glucuronide [periplasm] + proton [periplasm] => 4-Hydroxyalprazolam Glucuronide [cytosol] + proton [cytosol]

199. beta-glucuronidase reaction product export 4-Hydroxyalprazolam, periplasmatic
   4-Hydroxyalprazolam [cytosol] => 4-Hydroxyalprazolam [periplasm]

200. 4-Hydroxyalprazolam diffusion extracellular to periplasm
   4-Hydroxyalprazolam [extracellular space] <=> 4-Hydroxyalprazolam [periplasm]

201. Alpha-Hydroxyalprazolam Glucuronide diffusion extracellular to periplasm
   Alpha-Hydroxyalprazolam Glucuronide [extracellular space] <=> Alpha-Hydroxyalprazolam Glucuronide [periplasm]

202. Glucuronate transport in via proton symport Alpha-Hydroxyalprazolam Glucuronide, periplasmatic
   Alpha-Hydroxyalprazolam Glucuronide [periplasm] + proton [periplasm] => Alpha-Hydroxyalprazolam Glucuronide [cytosol] + proton [cytosol]

203. beta-glucuronidase reaction product export Alpha-Hydroxyalprazolam, periplasmatic
   Alpha-Hydroxyalprazolam [cytosol] => Alpha-Hydroxyalprazolam [periplasm]

204. Alpha-Hydroxyalprazolam diffusion extracellular to periplasm
   Alpha-Hydroxyalprazolam [extracellular space] <=> Alpha-Hydroxyalprazolam [periplasm]

205. Desmethylalfentanil Glucuronide (AM14 Glucuronide) diffusion extracellular to periplasm
   Desmethylalfentanil Glucuronide (AM14 Glucuronide) [extracellular space] <=> Desmethylalfentanil Glucuronide (AM14 Glucuronide) [periplasm]

206. Glucuronate transport in via proton symport Desmethylalfentanil Glucuronide (AM14 Glucuronide), periplasmatic
   Desmethylalfentanil Glucuronide (AM14 Glucuronide) [periplasm] + proton [periplasm] => Desmethylalfentanil Glucuronide (AM14 Glucuronide) [cytosol] + proton [cytosol]

207. beta-glucuronidase reaction product export Desmethylalfentanil (AM14), periplasmatic
   Desmethylalfentanil (AM14) [cytosol] => Desmethylalfentanil (AM14) [periplasm]

208. Desmethylalfentanil (AM14) diffusion extracellular to periplasm
   Desmethylalfentanil (AM14) [extracellular space] <=> Desmethylalfentanil (AM14) [periplasm]

209. beta-glucuronidase reaction product export AM1c (cyclosporine), periplasmatic
   AM1c (cyclosporine) [cytosol] => AM1c (cyclosporine) [periplasm]

210. AM1c (cyclosporine) diffusion extracellular to periplasm
   AM1c (cyclosporine) [extracellular space] <=> AM1c (cyclosporine) [periplasm]

211. AM1c-glucuronide (cyclosporine) diffusion extracellular to periplasm
   AM1c-glucuronide (cyclosporine) [extracellular space] <=> AM1c-glucuronide (cyclosporine) [periplasm]

212. Glucuronate transport in via proton symport AM1c-glucuronide (cyclosporine), periplasmatic
   AM1c-glucuronide (cyclosporine) [periplasm] + proton [periplasm] => AM1c-glucuronide (cyclosporine) [cytosol] + proton [cytosol]